# Cardiolipin Biosynthesis CL(a-13:0/a-25:0/a-15:0/a-25:0)[rac] (PW377257)

Organism: Homo sapiens
Category: Metabolic

## Reactions among these elements
1. Dihydroxyacetone phosphate + NADH => Glycerol 3-phosphate + NAD; catalysed by Glycerol-3-phosphate dehydrogenase [NAD(+)], cytoplasmic (GPD1)
2. Anteisotridecanoyl-CoA + Glycerol 3-phosphate => Coenzyme A + LysoPA(a-13:0/0:0); catalysed by Glycerol-3-phosphate acyltransferase (GPAM)
3. LysoPA(a-13:0/0:0) + Anteisopentacosanoyl-CoA => PA(a-13:0/a-25:0) + Coenzyme A; catalysed by 1-Acyl-sn-glycerol-3-phosphate acyltransferase epsilon (AGPAT5)
4. Cytidine triphosphate + PA(a-13:0/a-25:0) => Pyrophosphate + CDP-DG(a-13:0/a-25:0); catalysed by Phosphatidate cytidylyltransferase 2 (CDS2)
5. CDP-DG(a-13:0/a-25:0) + Glycerol 3-phosphate => PGP(a-13:0/a-25:0) + Cytidine monophosphate; catalysed by CDP-diacylglycerol--glycerol-3-phosphate 3-phosphatidyltransferase, mitochondrial (PGS1)

## Proteins
Glycerol-3-phosphate dehydrogenase [NAD(+)], cytoplasmic (GPD1, P21695); 1-Acyl-sn-glycerol-3-phosphate acyltransferase epsilon (AGPAT5, Q9NUQ2); Phosphatidate cytidylyltransferase 2 (CDS2, O95674); CDP-diacylglycerol--glycerol-3-phosphate 3-phosphatidyltransferase, mitochondrial (PGS1, Q32NB8); Phosphatidylglycerophosphatase and protein-tyrosine phosphatase 1 (PTPMT1, Q8WUK0); Cardiolipin synthase (CRLS1, Q9UJA2); Glycerol-3-phosphate acyltransferase

## Genes in the diagram
GPAM

## Metabolites
Anteisopentacosanoyl-CoA; Anteisotridecanoyl-CoA; CDP-DG(a-13:0/a-25:0); CDP-DG(a-15:0/a-25:0); Coenzyme A; Cytidine monophosphate; Cytidine triphosphate; Dihydroxyacetone phosphate; Glycerol 3-phosphate; Hydrogen Ion; LysoPA(a-13:0/0:0); NAD; NADH; PA(a-13:0/a-25:0); PG(16:0/16:0); PGP(a-13:0/a-25:0); Phosphate; Pyrophosphate; Water

## Summary
Cardiolipin (CL) is an important component of the inner mitochondrial membrane where it constitutes about 20% of the total lipid composition. It is essential for the optimal function of numerous enzymes that are involved in mitochondrial energy metabolism (Wikipedia). Cardiolipin biosynthesis occurs mainly in the mitochondria, but there also exists an alternative synthesis route for CDP-diacylglycerol that takes place in the endoplasmic reticulum. This second route may supplement this pathway. All membrane-localized enzymes are coloured dark green in the image. First, dihydroxyacetone phosphate (or glycerone phosphate) from glycolysis is used by the cytosolic enzyme glycerol-3-phosphate dehydrogenase [NAD(+)] to synthesize sn-glycerol 3-phosphate. Second, the mitochondrial outer membrane enzyme glycerol-3-phosphate acyltransferase esterifies an acyl-group to the sn-1 position of sn-glycerol 3-phosphate to form 1-acyl-sn-glycerol 3-phosphate (lysophosphatidic acid or LPA). Third, the enzyme 1-acyl-sn-glycerol-3-phosphate acyltransferase converts LPA into phosphatidic acid (PA or 1,2-diacyl-sn-glycerol 3-phosphate) by esterifying an acyl-group to the sn-2 position of the glycerol backbone. PA is then transferred to the inner mitochondrial membrane to continue cardiolipin synthesis. Fourth, magnesium-dependent phosphatidate cytidylyltransferase catalyzes the conversion of PA into CDP-diacylglycerol. Fifth, CDP-diacylglycerol--glycerol-3-phosphate 3-phosphatidyltransferase synthesizes phosphatidylglycerophosphate (PGP). Sixth, phosphatidylglycerophosphatase and protein-tyrosine phosphatase dephosphorylates PGP to form phosphatidylglycerol (PG). Last, cardiolipin synthase catalyzes the synthesis of cardiolipin by transferring a phosphatidyl group from a second CDP-diacylglycerol to PG. It requires a divalent metal cation cofactor.

## References
PMID 16678169, PMID 21173190, PMID 22409430, PMID 16460752